Fatty acid elongation in Lacticaseibacillus casei
Subsystem of Lactobacillus casei A2-362 (Tjmoutinho/Lactobacillus), a genome-scale metabolic model of Lacticaseibacillus casei. It holds 6 reactions and 1 gene.
The model file names no subsystems; reactions are grouped by the subsystem or pathway that their identifiers have in BiGG, VMH, KEGG or MetaCyc, so a group may be only a fragment of its pathway.

reaction | equation | compartment | EC | gene rule | PMID
rxn03248_c: Hexanoyl-CoA:acetyl-CoA C-acyltransferase | Acetyl-CoA + Hexanoyl-CoA ⇌ CoA + 3-Oxooctanoyl-CoA | cytosol | 2.3.1.16 | 1051653_._3_._peg_._1935 | -
rxn02680_c: Octanoyl-CoA:acetyl-CoA C-acyltransferase | Acetyl-CoA + Octanoyl-CoA ⇌ CoA + 3-Oxodecanoyl-CoA | cytosol | 2.3.1.16 | 1051653_._3_._peg_._1935 | -
rxn02804_c: myristoyl-CoA:acetylCoA C-myristoyltransferase | Acetyl-CoA + Myristoyl-CoA ⇌ CoA + 3-Oxopalmitoyl-CoA | cytosol | 2.3.1.155, 2.3.1.16 | 1051653_._3_._peg_._1935 | -
rxn03243_c: Decanoyl-CoA:acetyl-CoA C-acyltransferase | Acetyl-CoA + Decanoyl-CoA ⇌ CoA + 3-Oxododecanoyl-CoA | cytosol | 2.3.1.16 | 1051653_._3_._peg_._1935 | -
rxn00874_c: butanoyl-CoA:acetyl-CoA C-butanoyltransferase | Acetyl-CoA + Butyryl-CoA ⇌ CoA + 3-Oxohexanoyl-CoA | cytosol | 2.3.1.16, 2.3.1.9 | 1051653_._3_._peg_._1935 or 1051653_._3_._peg_._1935 | -
rxn06510_c: Lauroyl-CoA:acetyl-CoA C-acyltransferase | Acetyl-CoA + Lauroyl-CoA ⇌ CoA + 3-Oxotetradecanoyl-CoA | cytosol | 2.3.1.16 | 1051653_._3_._peg_._1935 | -